SR (SysBioChalmers/EnzymeConstrained_humanModels): Chondroitin / heparan sulfate biosynthesis
Organism: Homo sapiens
37 reactions and 26 genes.

1. HMR_7200, EC 2.4.2.26
   [protein]-L-serine + UDP-xylose → H+ + UDP + Xyl-L-Ser-[protein]  (endoplasmic reticulum)
   Genes: XYLT2

2. HMR_7202, EC 2.4.1.133
   UDP-galactose + Xyl-L-Ser-[protein] → Gal-Xyl-L-Ser-[protein] + H+ + UDP  (Golgi apparatus)
   Genes: B4GALT7

3. HMR_7203, EC 2.4.1.134
   Gal-Xyl-L-Ser-[protein] + UDP-galactose → Gal2-Xyl-L-Ser-[protein] + H+ + UDP  (Golgi apparatus)
   Genes: B3GALT6

4. HMR_7205, EC 2.4.1.135
   Gal2-Xyl-L-Ser-[protein] + UDP-glucuronate → 3-beta-D-glucuronosyl-3-beta-D-galactosyl-4-beta-D-galactosyl-O-beta-D-xylosylprotein + H+ + UDP  (Golgi apparatus)
   Genes: B3GAT3

5. HMR_7206, EC 2.4.1.174
   3-beta-D-glucuronosyl-3-beta-D-galactosyl-4-beta-D-galactosyl-O-beta-D-xylosylprotein + UDP-N-acetyl-D-galactosamine → chondroitin sulfate precursor (GalNAc-GlcA-(Gal)2-Xyl-L-Ser (protein)) + H+ + UDP  (Golgi apparatus)
   Genes: CSGALNACT1 or CSGALNACT2

6. HMR_7491, EC 2.8.2.5, 2.8.2.35
   chondroitin sulfate precursor (GalNAc-GlcA-(Gal)2-Xyl-L-Ser (protein)) + 2 PAPS → chondroitin sulfate A (GalNAc4S-GlcA), B (IdoA2S-GalNAc4S), and E (GalNAc4,6diS-GlcA), precursor 1 + 2 H+ + 2 PAP  (Golgi apparatus)
   Genes: CHST12 or CHST14 or CHST11

7. HMR_7495, EC 2.4.1.175, 2.4.1.226
   chondroitin sulfate A (GalNAc4S-GlcA), B (IdoA2S-GalNAc4S), and E (GalNAc4,6diS-GlcA), precursor 1 + UDP-glucuronate → chondroitin sulfate A (GalNAc4S-GlcA) and B (IdoA2S-GalNAc4S), precursor 2 + H+ + UDP  (Golgi apparatus)
   Genes: CHPF2 or CHPF or CHSY1

8. HMR_7496, EC 2.4.1.226
   chondroitin sulfate A (GalNAc4S-GlcA) and B (IdoA2S-GalNAc4S), precursor 2 + UDP-N-acetylglucosamine → chondroitin sulfate A (GalNAc4S-GlcA) and B (IdoA2S-GalNAc4S), precursor 3 + H+ + UDP  (Golgi apparatus)
   Genes: CHPF or CHSY1 or CSGALNACT1 or CSGALNACT2

9. HMR_7497
   chondroitin sulfate A (GalNAc4S-GlcA) and B (IdoA2S-GalNAc4S), precursor 3 → chondroitin sulfate B (IdoA2S-GalNAc4S), precursor 4  (Golgi apparatus)

10. HMR_7509, EC 2.8.2.5, 2.8.2.35
   chondroitin sulfate B (IdoA2S-GalNAc4S), precursor 4 + PAPS → chondroitin sulfate B (IdoA2S-GalNAc4s), precursor 5 + H+ + PAP  (Golgi apparatus)
   Genes: CHST12 or CHST14 or CHST11

11. HMR_7510, EC 5.1.3.19, 2.8.2.-
   chondroitin sulfate B (IdoA2S-GalNAc4s), precursor 5 + PAPS → chondroitin sulfate B - dermatan sulfate (IdoA2S-GalNAc4S) proteoglycan + H+ + PAP  (Golgi apparatus)
   Genes: DSE or UST

12. HMR_7498
   chondroitin sulfate A (GalNAc4S-GlcA) and B (IdoA2S-GalNAc4S), precursor 3 + PAPS → chondroitin sulfate A (GalNAc4S-GlcA) proteoglycan + H+ + PAP  (Golgi apparatus)
   Genes: CHST12 or CHST14 or CHST11

13. HMR_7519, EC 2.8.2.17, 2.8.2.33
   chondroitin sulfate precursor (GalNAc-GlcA-(Gal)2-Xyl-L-Ser (protein)) + 2 PAPS → chondroitin sulfate C (GalNAc6S-GlcA) and D (GlcNAc6S-GlcA2S), precursor 1 + 2 H+ + 2 PAP  (Golgi apparatus)
   Genes: CHST3

14. HMR_7490
   chondroitin sulfate C (GalNAc6S-GlcA) and D (GlcNAc6S-GlcA2S), precursor 1 + 2 PAPS → chondroitin sulfate E (GalNAc4,6diS-GlcA), precursor 2 + 2 H+ + 2 PAP  (Golgi apparatus)

15. HMR_7493, EC 2.4.1.175, 2.4.1.226
   chondroitin sulfate E (GalNAc4,6diS-GlcA), precursor 2 + UDP-glucuronate → chondroitin sulfate E (GalNAc4,6diS-GlcA), precursor 3 + H+ + UDP  (Golgi apparatus)
   Genes: CHPF2 or CHPF or CHSY1

16. HMR_7494, EC 2.4.1.226
   chondroitin sulfate E (GalNAc4,6diS-GlcA), precursor 3 + UDP-N-acetylglucosamine → chondroitin sulfate E (GalNAc4,6diS-GlcA), precursor 4 + H+ + UDP  (Golgi apparatus)
   Genes: CHPF or CHSY1 or CSGALNACT1 or CSGALNACT2

17. HMR_7551
   chondroitin sulfate E (GalNAc4,6diS-GlcA), precursor 4 + PAPS → chondroitin sulfate E (GalNAc4,6diS-GlcA), precursor 5a + H+ + PAP  (Golgi apparatus)
   Genes: CHST12 or CHST14 or CHST11

18. HMR_7520, EC 2.4.1.175, 2.4.1.226
   chondroitin sulfate C (GalNAc6S-GlcA) and D (GlcNAc6S-GlcA2S), precursor 1 + UDP-glucuronate → chondroitin sulfate C (GalNAc6S-GlcA), precursor 2 + H+ + UDP  (Golgi apparatus)
   Genes: CHPF2 or CHPF or CHSY1

19. HMR_7521, EC 2.4.1.226
   chondroitin sulfate C (GalNAc6S-GlcA), precursor 2 + UDP-N-acetylglucosamine → chondroitin sulfate C (GalNAc6S-GlcA), precursor 3 + H+ + UDP  (Golgi apparatus)
   Genes: CHPF or CHSY1 or CSGALNACT1 or CSGALNACT2

20. HMR_7534, EC 2.8.2.-
   chondroitin sulfate C (GalNAc6S-GlcA) and D (GlcNAc6S-GlcA2S), precursor 1 + PAPS → chondroitin sulfate D (GlcNAc6S-GlcA2S) precursor 2 + H+ + PAP  (Golgi apparatus)
   Genes: UST

21. HMR_7535, EC 2.4.1.175, 2.4.1.226
   chondroitin sulfate D (GlcNAc6S-GlcA2S) precursor 2 + UDP-glucuronate → chondroitin sulfate D (GlcNAc6S-GlcA2S), precursor 3 + H+ + UDP  (Golgi apparatus)
   Genes: CHPF2 or CHPF or CHSY1

22. HMR_7536, EC 2.4.1.226
   chondroitin sulfate D (GlcNAc6S-GlcA2S), precursor 3 + UDP-N-acetylglucosamine → chondroitin sulfate D (GlcNAc6S-GlcA2S), precursor 4 + H+ + UDP  (Golgi apparatus)
   Genes: CHPF or CHSY1 or CSGALNACT1 or CSGALNACT2

23. HMR_7537, EC 2.8.2.17, 2.8.2.33
   chondroitin sulfate D (GlcNAc6S-GlcA2S), precursor 4 + PAPS → chondroitin sulfate D (GlcNAc6S-GlcA2S), precursor 5 + H+ + PAP  (Golgi apparatus)
   Genes: CHST3

24. HMR_7538, EC 2.8.2.-
   chondroitin sulfate D (GlcNAc6S-GlcA2S), precursor 5 + PAPS → chondroitin sulfate D (GlcNAc6S-GlcA2S) proteoglycan + H+ + PAP  (Golgi apparatus)
   Genes: UST

25. HMR_7207, EC 2.4.1.223
   3-beta-D-glucuronosyl-3-beta-D-galactosyl-4-beta-D-galactosyl-O-beta-D-xylosylprotein + UDP-N-acetylglucosamine → H+ + heparan sulfate, precursor 1 + UDP  (Golgi apparatus)
   Genes: EXTL3 or EXTL2

26. HMR_7208, EC 2.4.1.224, 2.4.1.225
   heparan sulfate, precursor 1 + UDP-glucuronate → H+ + heparan sulfate, precursor 2 + UDP  (Golgi apparatus)
   Genes: EXT2 and EXT1

27. HMR_7209, EC 2.4.1.223, 2.4.1.224, 2.4.1.225
   heparan sulfate, precursor 2 + UDP-N-acetylglucosamine → H+ + heparan sulfate, precursor 3 + UDP  (Golgi apparatus)
   Genes: (EXT2 and EXT1) or EXTL3

28. HMR_7210, EC 2.4.1.224, 2.4.1.225
   heparan sulfate, precursor 3 + UDP-glucuronate → H+ + heparan sulfate, precursor 4 + UDP  (Golgi apparatus)
   Genes: EXT2 and EXT1

29. HMR_7211, EC 2.4.1.223, 2.4.1.224, 2.4.1.225
   heparan sulfate, precursor 4 + UDP-N-acetylglucosamine → H+ + heparan sulfate, precursor 5 + UDP  (Golgi apparatus)
   Genes: (EXT2 and EXT1) or EXTL3

30. HMR_7212, EC 2.4.1.224, 2.4.1.225
   heparan sulfate, precursor 5 + UDP-glucuronate → H+ + heparan sulfate, precursor 6 + UDP  (Golgi apparatus)
   Genes: EXT2 and EXT1

31. HMR_7213, EC 2.4.1.223, 2.4.1.224, 2.4.1.225
   heparan sulfate, precursor 6 + UDP-N-acetylglucosamine → H+ + heparan sulfate, precursor 7 + UDP  (Golgi apparatus)
   Genes: (EXT2 and EXT1) or EXTL3

32. HMR_7214, EC 2.4.1.224, 2.4.1.225
   heparan sulfate, precursor 7 + UDP-glucuronate → H+ + heparan sulfate, precursor 8 + UDP  (Golgi apparatus)
   Genes: EXT2 and EXT1

33. HMR_7215, EC 2.4.1.223, 2.4.1.224, 2.4.1.225
   heparan sulfate, precursor 8 + UDP-N-acetylglucosamine → H+ + heparan sulfate, precursor 9 + UDP  (Golgi apparatus)
   Genes: (EXT2 and EXT1) or EXTL3

34. HMR_7216, EC 2.8.2.8
   4 H2O + heparan sulfate, precursor 9 + 4 PAPS → 4 acetate + 4 H+ + heparan sulfate, precursor 10 + 4 PAP  (Golgi apparatus)
   Genes: NDST1 or NDST2 or ENSG00000272916

35. HMR_7217, EC 5.1.3.17
   heparan sulfate, precursor 10 → heparan sulfate, precursor 11  (Golgi apparatus)
   Genes: GLCE

36. HMR_7218, EC 2.8.2.-
   heparan sulfate, precursor 11 + 2 PAPS → 2 H+ + heparan sulfate, precursor 12 + 2 PAP  (Golgi apparatus)
   Genes: HS2ST1

37. HMR_7219, EC 2.8.2.-
   heparan sulfate, precursor 12 + 3 PAPS → 3 H+ + heparan sulfate, precursor 13 + 3 PAP  (Golgi apparatus)
   Genes: HS6ST1 or HS6ST2